LF82 (PaulineGHG/aucomana): 3,6-anhydro-alpha-L-galactopyranose degradation
Organism: an organism or community that the file does not name
3 reactions and 6 genes.

1. 2-Dehydro-3-deoxy-D-gluconate:NAD+ 5-oxidoreductase
   2-dehydro-3-deoxy-D-gluconate + NAD+ <-> 3-deoxy-D-glycero-2,5-hexodiulosonate + NADH + H+  (cytosol)
   Genes: LF82_1154

2. 2-dehydro-3-deoxygluconokinase
   2-dehydro-3-deoxy-D-gluconate + ATP -> H+ + 2-dehydro-3-deoxy-D-gluconate 6-phosphate + ADP  (cytosol)
   Genes: (LF82_2894) or (LF82_1142)

3. KHG/KDPG aldolase
   2-dehydro-3-deoxy-D-gluconate 6-phosphate -> pyruvate + D-glyceraldehyde 3-phosphate  (cytosol)
   Genes: (LF82_0546) or (LF82_599) or (LF82_599 and LF82_0472)